Cardiolipin Biosynthesis CL(8:0/11:0/i-21:0/i-21:0) (SMP0304866)

Organism: Mus musculus
Category: Metabolite Pathway / Metabolic

Summary
Cardiolipin (CL) is an important component of the inner mitochondrial membrane where it constitutes about 20% of the total lipid composition. It is essential for the optimal function of numerous enzymes that are involved in mitochondrial energy metabolism (Wikipedia). Cardiolipin biosynthesis occurs mainly in the mitochondria, but there also exists an alternative synthesis route for CDP-diacylglycerol that takes place in the endoplasmic reticulum. This second route may supplement this pathway. All membrane-localized enzymes are coloured dark green in the image. First, dihydroxyacetone phosphate (or glycerone phosphate) from glycolysis is used by the cytosolic enzyme glycerol-3-phosphate dehydrogenase [NAD(+)] to synthesize sn-glycerol 3-phosphate. Second, the mitochondrial outer membrane enzyme glycerol-3-phosphate acyltransferase esterifies an acyl-group to the sn-1 position of sn-glycerol 3-phosphate to form 1-acyl-sn-glycerol 3-phosphate (lysophosphatidic acid or LPA). Third, the enzyme 1-acyl-sn-glycerol-3-phosphate acyltransferase converts LPA into phosphatidic acid (PA or 1,2-diacyl-sn-glycerol 3-phosphate) by esterifying an acyl-group to the sn-2 position of the glycerol backbone. PA is then transferred to the inner mitochondrial membrane to continue cardiolipin synthesis. Fourth, magnesium-dependent phosphatidate cytidylyltransferase catalyzes the conversion of PA into CDP-diacylglycerol. Fifth, CDP-diacylglycerol--glycerol-3-phosphate 3-phosphatidyltransferase synthesizes phosphatidylglycerophosphate (PGP). Sixth, phosphatidylglycerophosphatase and protein-tyrosine phosphatase dephosphorylates PGP to form phosphatidylglycerol (PG). Last, cardiolipin synthase catalyzes the synthesis of cardiolipin by transferring a phosphatidyl group from a second CDP-diacylglycerol to PG. It requires a divalent metal cation cofactor.

Reactions among these elements
1. Dihydroxyacetone phosphate + NADH => Glycerol 3-phosphate + NAD; enzyme: Glycerol-3-phosphate dehydrogenase [NAD(+)], cytoplasmic (Gpd1)
2. Octanoyl-CoA + Glycerol 3-phosphate => Coenzyme A + LysoPA(8:0/0:0); enzyme: Glycerol-3-phosphate acyltransferase (Gpam)

Proteins
Glycerol-3-phosphate dehydrogenase [NAD(+)], cytoplasmic (Gpd1, P13707); Glycerol-3-phosphate dehydrogenase [NAD(+)], cytoplasmic (Gpd1, Q5DTS5); 1-Acyl-sn-glycerol-3-phosphate acyltransferase epsilon (Agpat5, Q9D1E8); 1-acyl-sn-glycerol-3-phosphate acyltransferase epsilon (Agpat5, Q8CGN6); Phosphatidate cytidylyltransferase 2 (Cds2, Q99L43); Phosphatidate cytidylyltransferase 2 (Cds2, Q6NSU1); CDP-diacylglycerol--glycerol-3-phosphate 3-phosphatidyltransferase, mitochondrial (Pgs1, Q8BHF7); CDP-diacylglycerol--glycerol-3-phosphate 3-phosphatidyltransferase, mitochondrial (Pgs1, Q8R4R7); Phosphatidylglycerophosphatase and protein-tyrosine phosphatase 1 (Ptpmt1, Q66GT5); Phosphatidylglycerophosphatase and protein-tyrosine phosphatase 1 (Ptpmt1, Q9D622); Glycerol-3-phosphate acyltransferase; Cardiolipin synthase

Genes in the diagram
Gpam, Crls1

Metabolites
CDP-DG(i-21:0/i-21:0); Coenzyme A; Cytidine monophosphate; Cytidine triphosphate; Dihydroxyacetone phosphate; Glycerol 3-phosphate; Hydrogen Ion; LysoPA(8:0/0:0); NAD; NADH; Octanoyl-CoA; PG(16:0/16:0); Phosphate; Pyrophosphate; Undecanoyl-CoA; Water

References
PMID 3027100, PMID 3755721, PMID 3015943, PMID 1721057, PMID 16682971, PMID 16141072